EMBL GEMs Corynebacterium matruchotii ATCC 14266: TCA cycle
Organism: Corynebacterium matruchotii ATCC 14266
3 reactions and 3 genes.
The model file names no subsystems; reactions are grouped by the subsystem or pathway that their identifiers have in BiGG, VMH, KEGG or MetaCyc, so a group may be only a fragment of its pathway.

- ATP + Bicarbonate + Pyruvate => ADP + H+ + Oxaloacetate + Phosphate in the cytosol. Pyruvate carboxylase (EC 6.4.1.1), encoded by HMPREF0299_RS10510 [WP_005527051_1] or dut [WP_040431849_1].
- Nicotinamide adenine dinucleotide + Dihydrolipoamide => H+ + Nicotinamide adenine dinucleotide - reduced + Lipoamide in the cytosol. Pyruvate dehydrogenase (dihydrolipoamide dehydrogenase) reversible (EC 1.8.1.4), encoded by lpdA [WP_040431451_1].
- 2-Oxoglutarate + H+ + Lipoamide <=> CO2 + S Succinyldihydrolipoamide in the cytosol. Oxoglutarate dehydrogenase (lipoamide) (EC 1.2.4.2), no gene assigned.

Genes: HMPREF0299_RS10510, dut, lpdA